AGORA 1.03 Gordonia rubripertincta NBRC 101908: Purine catabolism
Organism: Gordonia rubripertincta NBRC 101908
13 reactions and 13 genes.

1. 5aizc decarboxylase (5AIZCDC)
   5-amino-1-(5-phospho-D-ribosyl)imidazole-4-carboxylate + H+ => 5-amino-1-(5-phospho-D-ribosyl)imidazole + CO2  (cytosol)
   Genes: (g.23931.CDS.218 and g.23931.CDS.603) or g.23931.CDS.218 or g.23931.CDS.603

2. Adenosine Deaminase (ADA), EC 3.5.4.4
   Adenosine + H2O + H+ => Inosine + Ammonium  (cytosol)
   Genes: g.23931.CDS.1649

3. Purine-Nucleoside Phosphorylase (Inosine) (PUNP5), EC 2.4.2.1, 2.4.2.15
   Inosine + phosphate <=> Hypoxanthine + alpha-D-Ribose 1-phosphate  (cytosol)
   Genes: g.23931.CDS.1468

4. Purine-Nucleoside Phosphorylase (Deoxyinosine) (PUNP6), EC 2.4.2.1, 2.4.2.4
   Deoxyinosine + phosphate <=> 2-Deoxy-D-ribose 1-phosphate + Hypoxanthine  (cytosol)
   Genes: g.23931.CDS.1468

5. Purine-Nucleoside Phosphorylase (Deoxyadenosine) (PUNP2), EC 2.4.2.1
   2-deoxyadenosine + phosphate <=> 2-Deoxy-D-ribose 1-phosphate + Adenine  (cytosol)
   Genes: g.23931.CDS.1468

6. Purine-Nucleoside Phosphorylase (Deoxyguanosine) (PUNP4), EC 2.4.2.1, 2.4.2.4
   Deoxyguanosine + phosphate <=> 2-Deoxy-D-ribose 1-phosphate + Guanine  (cytosol)
   Genes: g.23931.CDS.1468

7. Guanine Deaminase (GUAD), EC 3.5.4.3
   Guanine + H2O + H+ => Ammonium + Xanthine  (cytosol)
   Genes: (g.23931.CDS.1263 or g.23931.CDS.1264) or g.23931.CDS.1649

8. Xanthine phosphoribosyltransferase, reversible (XPPTr)
   Diphosphate + Xanthosine 5-phosphate <=> 5-Phospho-alpha-D-ribose 1-diphosphate + Xanthine  (cytosol)
   Genes: g.23931.CDS.2418

9. Xanthine:NAD+ Oxidoreductase (r0502)
   H2O + NAD+ + Xanthine => H+ + NADH + Urate  (cytosol)
   Genes: g.23931.CDS.389 or (g.23931.CDS.1831 and unknown gene and g.23931.CDS.1988)

10. Purine-Nucleoside Phosphorylase (Guanosine) (PUNP3), EC 2.4.2.1, 2.4.2.15
   Guanosine + phosphate <=> Guanine + alpha-D-Ribose 1-phosphate  (cytosol)
   Genes: g.23931.CDS.1468

11. adenosine hydrolase (ADNUC), EC 3.2.2.1, 3.2.2.7, 3.2.2.8
   Adenosine + H2O => Adenine + D-ribose  (cytosol)
   Genes: g.23931.CDS.893 or g.23931.CDS.1019

12. allantoinase (ALLTN), EC 3.5.2.5
   Allantoin + H2O => allantoate + H+  (cytosol)
   Genes: g.23931.CDS.1883

13. 5-Nucleotidase (IMP) (NTD11), EC 3.1.3.5, 3.1.3.99
   H2O + IMP => Inosine + phosphate  (cytosol)

Genes: g.23931.CDS.218, g.23931.CDS.603, g.23931.CDS.1649, g.23931.CDS.893, g.23931.CDS.1019, g.23931.CDS.1883, g.23931.CDS.1263, g.23931.CDS.1264, g.23931.CDS.1468, g.23931.CDS.2418, g.23931.CDS.389, g.23931.CDS.1831, g.23931.CDS.1988